Cardiolipin Biosynthesis CL(18:4(6Z,9Z,12Z,15Z)/22:5(4Z,7Z,10Z,13Z,16Z)/18:2(9Z,12Z)/18:1(9Z)) (PW304239)

Organism: Mus musculus
Category: Metabolic
Propagated by homology from PW222207

Summary
Cardiolipin (CL) is an important component of the inner mitochondrial membrane where it constitutes about 20% of the total lipid composition. It is essential for the optimal function of numerous enzymes that are involved in mitochondrial energy metabolism (Wikipedia). Cardiolipin biosynthesis occurs mainly in the mitochondria, but there also exists an alternative synthesis route for CDP-diacylglycerol that takes place in the endoplasmic reticulum. This second route may supplement this pathway. All membrane-localized enzymes are coloured dark green in the image. First, dihydroxyacetone phosphate (or glycerone phosphate) from glycolysis is used by the cytosolic enzyme glycerol-3-phosphate dehydrogenase [NAD(+)] to synthesize sn-glycerol 3-phosphate. Second, the mitochondrial outer membrane enzyme glycerol-3-phosphate acyltransferase esterifies an acyl-group to the sn-1 position of sn-glycerol 3-phosphate to form 1-acyl-sn-glycerol 3-phosphate (lysophosphatidic acid or LPA). Third, the enzyme 1-acyl-sn-glycerol-3-phosphate acyltransferase converts LPA into phosphatidic acid (PA or 1,2-diacyl-sn-glycerol 3-phosphate) by esterifying an acyl-group to the sn-2 position of the glycerol backbone. PA is then transferred to the inner mitochondrial membrane to continue cardiolipin synthesis. Fourth, magnesium-dependent phosphatidate cytidylyltransferase catalyzes the conversion of PA into CDP-diacylglycerol. Fifth, CDP-diacylglycerol--glycerol-3-phosphate 3-phosphatidyltransferase synthesizes phosphatidylglycerophosphate (PGP). Sixth, phosphatidylglycerophosphatase and protein-tyrosine phosphatase dephosphorylates PGP to form phosphatidylglycerol (PG). Last, cardiolipin synthase catalyzes the synthesis of cardiolipin by transferring a phosphatidyl group from a second CDP-diacylglycerol to PG. It requires a divalent metal cation cofactor.

Reactions among these elements
1. Dihydroxyacetone phosphate + NADH => Glycerol 3-phosphate + NAD; catalyst: Glycerol-3-phosphate dehydrogenase [NAD(+)], cytoplasmic (Gpd1)
2. Stearidonoyl-CoA + Glycerol 3-phosphate => Coenzyme A + LysoPA(18:4(6Z,9Z,12Z,15Z)/0:0); catalyst: Glycerol-3-phosphate acyltransferase (Gpam)
3. LysoPA(18:4(6Z,9Z,12Z,15Z)/0:0) + Osbondoyl-CoA => Coenzyme A + PA(18:4(6Z,9Z,12Z,15Z)/22:5(4Z,7Z,10Z,13Z,16Z)); catalyst: 1-Acyl-sn-glycerol-3-phosphate acyltransferase epsilon

Proteins
Glycerol-3-phosphate dehydrogenase [NAD(+)], cytoplasmic (Gpd1, P13707); Glycerol-3-phosphate dehydrogenase [NAD(+)], cytoplasmic (Gpd1, Q5DTS5); 1-Acyl-sn-glycerol-3-phosphate acyltransferase epsilon (Agpat5, Q9D1E8); 1-acyl-sn-glycerol-3-phosphate acyltransferase epsilon (Agpat5, Q8CGN6); Phosphatidate cytidylyltransferase 2 (Cds2, Q99L43); Phosphatidate cytidylyltransferase 2 (Cds2, Q6NSU1); CDP-diacylglycerol--glycerol-3-phosphate 3-phosphatidyltransferase, mitochondrial (Pgs1, Q8BHF7); CDP-diacylglycerol--glycerol-3-phosphate 3-phosphatidyltransferase, mitochondrial (Pgs1, Q8R4R7); Phosphatidylglycerophosphatase and protein-tyrosine phosphatase 1 (Ptpmt1, Q66GT5); Phosphatidylglycerophosphatase and protein-tyrosine phosphatase 1 (Ptpmt1, Q9D622); Glycerol-3-phosphate acyltransferase; Cardiolipin synthase

Genes in the diagram
Gpam, Crls1

Metabolites
CDP-DG(18:2(9Z,12Z)/18:1(9Z)); Coenzyme A; Cytidine monophosphate; Cytidine triphosphate; Dihydroxyacetone phosphate; Glycerol 3-phosphate; Hydrogen Ion; LysoPA(18:4(6Z,9Z,12Z,15Z)/0:0); NAD; NADH; Osbondoyl-CoA; PA(18:4(6Z,9Z,12Z,15Z)/22:5(4Z,7Z,10Z,13Z,16Z)); PG(16:0/16:0); Phosphate; Pyrophosphate; Stearidonoyl-CoA; Water